Butanoate metabolism in Delftia acidovorans
Subsystem of Delftia acidovorans SPH-1 (cgj-tang/MAMBO_MCMC_run), a genome-scale metabolic model of Delftia acidovorans. It holds 12 reactions and 18 genes.
The model file names no subsystems; reactions are grouped by the subsystem or pathway that their identifiers have in BiGG, VMH, KEGG or MetaCyc, so a group may be only a fragment of its pathway.

- 2-hydroxyglutaryl-CoA -> Glutaconoyl-CoA + H2O in the cytosol. 2-hydroxyglutaryl-CoA dehydratase, encoded by g.1274.peg.1741.
- (R)-3-((R)-3-Hydroxybutanoyloxy)butanoate + H2O <-> 2 (R)-3-hydroxybutyrate + H+ in the cytosol. R-3-R-3-Hydroxybutanoyloxy-butanoate hydroxybutanoylhydrolase, encoded by g.1274.peg.1766.
- (R)-3-hydroxybutyrate + NAD+ <-> acetoacetate + H+ + NADH in the cytosol. (R)-3-Hydroxybutanoate:NAD+ oxidoreductase (EC 1.1.1.30), encoded by g.1274.peg.309 or g.1274.peg.2986 or g.1274.peg.3161 or g.1274.peg.1434 or g.1274.peg.5747 or g.1274.peg.2345.
- Butanoyl-CoA + FAD -> crotonoyl-CoA(4-) + FADH2 in the cytosol. acyl-CoA dehydrogenase (butanoyl-CoA), encoded by g.1274.peg.5088.
- R R 2 3 Butanediol + NAD+ <-> (R)-Acetoin + H+ + NADH in the cytosol. R R butanediol dehydrogenase (EC 1.1.1.4), encoded by g.1274.peg.2072.
- FAD + glutaryl-CoA(5-) + H+ -> crotonoyl-CoA(4-) + CO2 + FADH2 in the cytosol. glutaryl-CoA dehydrogenase (EC 1.3.8.6), encoded by g.1274.peg.1658.
- Butanoyl-CoA + phosphate <-> Butanoyl phosphate + CoA in the cytosol. Phosphate butyryltransferase (EC 2.3.1.19), encoded by g.1274.peg.1603.
- Acetoacetyl-CoA + H+ + NADPH -> (S)-3-hydroxybutanoyl-CoA(4-) + NADP+ in the cytosol. acetoacetyl-CoA reductase reversible, encoded by g.1274.peg.5040 or g.1274.peg.323 or g.1274.peg.5040 or g.1274.peg.323.
- (S)-3-hydroxybutanoyl-CoA(4-) <-> (R)-3-hydroxybutanoyl-CoA(4-) in the cytosol. (S)-3-Hydroxybutanoyl-coa[c] 3-epimerase (EC 5.1.2.3), encoded by g.1274.peg.846 or g.1274.peg.2516 or g.1274.peg.846 or g.1274.peg.2516.
- (S,S)-2,3-Butanediol + NAD+ <-> (S)-Acetoin + H+ + NADH in the cytosol. (S,S)-Butane-2,3-diol:NAD+ oxidoreductase (EC 1.1.1.76), encoded by g.1274.peg.2072.
- H2O + NAD+ + Succinic semialdehyde <-> 2 H+ + NADH + Succinate in the cytosol. succinate-semialdehyde dehydrogenase (NAD), reversible (EC 1.2.1.16, 1.2.1.24), encoded by g.1274.peg.3815.
- H2O + NADP+ + Succinic semialdehyde <-> 2 H+ + NADPH + Succinate in the cytosol. succinate-semialdehyde dehydrogenase (NADP), reversible (EC 1.2.1.16), encoded by g.1274.peg.4755 or g.1274.peg.3815.